One subsystem of A3R12 (sirno/niche_expansion_data), a genome-scale metabolic model of an organism or community that the file does not name: 61 reactions and 31 genes.
The model file names no subsystems; reactions are grouped by the subsystem or pathway that their identifiers have in BiGG, VMH, KEGG or MetaCyc, so a group may be only a fragment of its pathway.

- ATP [cytosol] + H2O [cytosol] + KDO(2)-lipid IV(A) [periplasm] → ADP [cytosol] + H+ [cytosol] + Phosphate [cytosol] + KDO(2)-lipid IV(A) [extracellular space]. KDO(2)-lipid IV A transport via ABC system (periplasm to extracellular), encoded by (SEED_fig_6666666_304701_peg_845 and SEED_fig_6666666_304701_peg_846 and SEED_fig_6666666_304701_peg_847 and SEED_fig_6666666_304701_peg_968) or (SEED_fig_6666666_304701_peg_845 and SEED_fig_6666666_304701_peg_847 and SEED_fig_6666666_304701_peg_968 and SEED_fig_6666666_304701_peg_969) or (SEED_fig_6666666_304701_peg_845 and SEED_fig_6666666_304701_peg_846 and SEED_fig_6666666_304701_peg_847 and SEED_fig_6666666_304701_peg_968 and SEED_fig_6666666_304701_peg_969).
- D-Arabinose 5-phosphate + H2O + Phosphoenolpyruvate → 3-Deoxy-D-manno-octulosonate 8-phosphate + Phosphate in the cytosol. 3-deoxy -D-manno-octulosonic -acid 8-phosphate synthase (EC 2.5.1.55), encoded by SEED_fig_6666666_304701_peg_3715.
- H2O + 3-Deoxy-D-manno-octulosonate 8-phosphate → 3-Deoxy-D-manno-2-octulosonate + Phosphate in the cytosol. 3-deoxy-manno-octulosonate-8-phosphatase (EC 3.1.3.45), encoded by SEED_fig_6666666_304701_peg_844.
- CTP + 3-Deoxy-D-manno-2-octulosonate → CMP-3-deoxy-D-manno-octulosonate + Diphosphate in the cytosol. 3-deoxy-manno-octulosonate cytidylyltransferase (EC 2.7.7.38), encoded by SEED_fig_6666666_304701_peg_4100.
- CMP-3-deoxy-D-manno-octulosonate + 2,3,2'3'-Tetrakis(beta-hydroxymyristoyl)-D-glucosaminyl-1,6-beta-D-glucosamine 1,4'-bisphosphate → CMP + H+ + KDO-lipid IV(A) in the cytosol. 3-deoxy-D-manno-octulosonic acid transferase (EC 2.4.99.12), encoded by SEED_fig_6666666_304701_peg_3119.
- CMP-3-deoxy-D-manno-octulosonate + KDO-lipid IV(A) → CMP + H+ + KDO(2)-lipid IV(A) in the cytosol. 3-deoxy-D-manno-octulosonic acid transferase (EC 2.4.99.13), encoded by SEED_fig_6666666_304701_peg_3119.
- Dodecanoyl-ACP (n-C12:0ACP) + KDO(2)-lipid IV(A) → Acyl carrier protein + KDO(2)-lipid IV(A) with laurate in the cytosol. Endotoxin Synthesis (lauroyl transferase) (EC 2.3.1.241), encoded by SEED_fig_6666666_304701_peg_442.
- (R)-3-Hydroxytetradecanoyl-[acyl-carrier protein] + UDP-N-acetyl-D-glucosamine ⇌ Acyl carrier protein + UDP-3-O-(3-hydroxytetradecanoyl)-N-acetylglucosamine in the cytosol. UDP-N-acetylglucosamine acyltransferase (EC 2.3.1.129), encoded by SEED_fig_6666666_304701_peg_999 or (SEED_fig_6666666_304701_peg_3624 and SEED_fig_6666666_304701_peg_999).
- H2O + UDP-3-O-(3-hydroxytetradecanoyl)-N-acetylglucosamine → Acetate + UDP-3-O-(3-hydroxytetradecanoyl)-D-glucosamine in the cytosol. UDP-3-O-acetylglucosamine deacetylase (EC 3.5.1.108), encoded by SEED_fig_6666666_304701_peg_922.
- (R)-3-Hydroxytetradecanoyl-[acyl-carrier protein] + UDP-3-O-(3-hydroxytetradecanoyl)-D-glucosamine → Acyl carrier protein + H+ + UDP-2,3-bis(3-hydroxytetradecanoyl)glucosamine in the cytosol. UDP-3-O-(3-hydroxymyristoyl)glucosamine acyltransferase (EC 2.3.1.191), encoded by SEED_fig_6666666_304701_peg_997.
- 2,3-Bis(3-hydroxytetradecanoyl)-beta-D-glucosaminyl 1-phosphate + UDP-2,3-bis(3-hydroxytetradecanoyl)glucosamine → H+ + Lipid A Disaccharide + UDP in the cytosol. Lipid A disaccaride synthase (EC 2.4.1.182), encoded by SEED_fig_6666666_304701_peg_1000.
- ATP + Lipid A Disaccharide → ADP + H+ + 2,3,2'3'-Tetrakis(beta-hydroxymyristoyl)-D-glucosaminyl-1,6-beta-D-glucosamine 1,4'-bisphosphate in the cytosol. Tetraacyldisaccharide 4'kinase (EC 2.7.1.130), encoded by SEED_fig_6666666_304701_peg_4102.
- H2O + UDP-2,3-bis(3-hydroxytetradecanoyl)glucosamine → 2 H+ + 2,3-Bis(3-hydroxytetradecanoyl)-beta-D-glucosaminyl 1-phosphate + UMP in the cytosol. UDP-sugar hydrolase (EC 3.6.1.54), encoded by SEED_fig_6666666_304701_peg_2887 or SEED_fig_6666666_304701_peg_984.
- KDO(2)-lipid IV(A) with laurate + Myristoyl-ACP (n-C14:0ACP) → Acyl carrier protein + KDO(2)-lipid (A) in the cytosol. Endotoxin Synthesis (myristoyl transferase) (EC 2.3.1.243), no gene assigned.
- ADP-L-glycero-D-manno-heptose + KDO(2)-lipid (A) → ADP + H+ + Heptosyl-kdo2-lipidA in the cytosol. Heptosyltransferase I (LPS core synthesis) (EC 2.4), no gene assigned.
- ADP-L-glycero-D-manno-heptose + Heptosyl-kdo2-lipidA → ADP + H+ + Heptosyl-heptosyl-kdo2-lipidA in the cytosol. Heptosyltransferase II (LPS core synthesis) (EC 2), no gene assigned.
- ATP + Heptosyl-heptosyl-kdo2-lipidA → ADP + H+ + Phospho-heptosyl-heptosyl-kdo2-lipidA in the cytosol. LPS heptose kinase I (LPS core synthesis), no gene assigned.
- ADP-L-glycero-D-manno-heptose + Phospho-heptosyl-heptosyl-kdo2-lipidA → ADP + H+ + Heptosyl-phospho-heptosyl-heptosyl-kdo2-lipidA in the cytosol. Heptosyltransferase III (LPS core synthesis), no gene assigned.
- ATP + Heptosyl-phospho-heptosyl-heptosyl-kdo2-lipidA → ADP + H+ + Phospho-heptosyl-phospho-heptosyl-heptosyl-kdo2-lipidA in the cytosol. LPS heptose kinase II (LPS core synthesis), no gene assigned.
- CMP-3-deoxy-D-manno-octulosonate + Phospho-heptosyl-phospho-heptosyl-heptosyl-kdo2-lipidA → CMP + H+ + Kdo-phospho-heptosyl-phospho-heptosyl-heptosyl-kdo2-lipidA in the cytosol. 3-deoxy-D-manno-octulosonic acid transferase III (LPS core biosynthesis), no gene assigned.
- DTDP-L-rhamnose + Kdo-phospho-heptosyl-phospho-heptosyl-heptosyl-kdo2-lipidA → DTDP + H+ + Inner core oligosaccharide lipid A (E coli) in the cytosol. Rhamnosyltransferase I (LPS core biosynthesis), no gene assigned.
- Inner core oligosaccharide lipid A (E coli) + UDPglucose → Glucosyl-inner core oligosaccharide lipid A + H+ + UDP in the cytosol. Glucosyltransferase I (LPS core synthesis), no gene assigned.
- Glucosyl-inner core oligosaccharide lipid A + UDPglucose → Galactosyl-glucosyl-inner core oligosaccharide lipid A + H+ + UDP in the cytosol. Galactosyltransferase I (LPS core synthesis), encoded by SEED_fig_6666666_304701_peg_4398.
- Galactosyl-glucosyl-inner core oligosaccharide lipid A + UDPglucose → Glucosyl-galactosyl-glucosyl-inner core oligosaccharide lipid A + H+ + UDP in the cytosol. Glucosyltransferase II (LPS core synthesis), no gene assigned.
- Glucosyl-galactosyl-glucosyl-inner core oligosaccharide lipid A + UDPglucose → Glucosyl-glucosyl-galactosyl-glucosyl-inner core oligosaccharide lipid A + H+ + UDP in the cytosol. Glucosyltransferase III (LPS core synthesis), no gene assigned.
- ADP-L-glycero-D-manno-heptose + Glucosyl-glucosyl-galactosyl-glucosyl-inner core oligosaccharide lipid A → ADP + Core oligosaccharide lipid A + H+ in the cytosol. Heptosyltransferase IV (LPS core synthesis) (EC 2.4.1.56), no gene assigned.
- ATP [cytosol] + Core oligosaccharide lipid A [cytosol] + H2O [cytosol] → ADP [cytosol] + H+ [cytosol] + Phosphate [cytosol] + Core oligosaccharide lipid A [periplasm]. Core oligosaccharide lipid A transport via ABC system (periplasm), encoded by SEED_fig_6666666_304701_peg_4103.
- ATP [cytosol] + H2O [cytosol] + Core oligosaccharide lipid A [periplasm] → ADP [cytosol] + H+ [cytosol] + Phosphate [cytosol] + Core oligosaccharide lipid A [extracellular space]. Core oligosaccharide lipid A transport via ABC system (periplasm to extracellular), encoded by (SEED_fig_6666666_304701_peg_845 and SEED_fig_6666666_304701_peg_846 and SEED_fig_6666666_304701_peg_847 and SEED_fig_6666666_304701_peg_968) or (SEED_fig_6666666_304701_peg_845 and SEED_fig_6666666_304701_peg_847 and SEED_fig_6666666_304701_peg_968 and SEED_fig_6666666_304701_peg_969) or (SEED_fig_6666666_304701_peg_845 and SEED_fig_6666666_304701_peg_846 and SEED_fig_6666666_304701_peg_847 and SEED_fig_6666666_304701_peg_968 and SEED_fig_6666666_304701_peg_969).
- Core oligosaccharide lipid A + Undecaprenyl phosphate-4-amino-4-deoxy-L-arabinose → 4-Amino-4-deoxy-L-arabinose modified core oligosaccharide lipid A + Undecaprenyl phosphate in the periplasm. 4-amino-4-deoxy-L-arabinotransferase (LPS lipid A modification, periplasmic face of membrane)), encoded by SEED_fig_6666666_304701_peg_2960.
- ATP [cytosol] + H2O [cytosol] + 4-Amino-4-deoxy-L-arabinose modified core oligosaccharide lipid A [periplasm] → ADP [cytosol] + H+ [cytosol] + Phosphate [cytosol] + 4-Amino-4-deoxy-L-arabinose modified core oligosaccharide lipid A [extracellular space]. Arabinose modified core oligosaccharide lipid A transport via ABC system (periplasm to extracellular), encoded by (SEED_fig_6666666_304701_peg_845 and SEED_fig_6666666_304701_peg_846 and SEED_fig_6666666_304701_peg_847 and SEED_fig_6666666_304701_peg_968) or (SEED_fig_6666666_304701_peg_845 and SEED_fig_6666666_304701_peg_847 and SEED_fig_6666666_304701_peg_968 and SEED_fig_6666666_304701_peg_969) or (SEED_fig_6666666_304701_peg_845 and SEED_fig_6666666_304701_peg_846 and SEED_fig_6666666_304701_peg_847 and SEED_fig_6666666_304701_peg_968 and SEED_fig_6666666_304701_peg_969).
- Undecaprenyl phosphate [periplasm] → Undecaprenyl phosphate [cytosol]. Undecaprenyl phosphate transport (cytoplasm to periplasm), no gene assigned.
- Undecaprenyl phosphate + Uridine 5''-diphospho-{beta}-4-deoxy-4-formamido-L-arabinose → Undecaprenyl phosphate-4-amino-4-formyl-L-arabinose + UDP in the cytosol. Undecaprenyl phosphate-L-Ara4FN transferase, encoded by SEED_fig_6666666_304701_peg_4394.
- H2O + Undecaprenyl phosphate-4-amino-4-formyl-L-arabinose → Formate + Undecaprenyl phosphate-4-amino-4-deoxy-L-arabinose in the cytosol. Undecaprenyl phosphate-L-Ara4FN formylase, no gene assigned.
- Undecaprenyl phosphate-4-amino-4-deoxy-L-arabinose [cytosol] → Undecaprenyl phosphate-4-amino-4-deoxy-L-arabinose [periplasm]. Transport (cytoplasm to periplasm), no gene assigned.
- Core oligosaccharide lipid A + (O16 antigen)x4 undecaprenyl diphosphate → H+ + (O16 antigen)x4 core oligosaccharide lipid A + Undecaprenyl diphosphate in the periplasm. O16 anitgen (x4) ligase (periplasm), no gene assigned.
- ATP [cytosol] + H2O [cytosol] + (O16 antigen)x4 core oligosaccharide lipid A [periplasm] → ADP [cytosol] + H+ [cytosol] + Phosphate [cytosol] + (O16 antigen)x4 core oligosaccharide lipid A [extracellular space]. O16 antigen (x4) core oligosaccharide lipid A transport via ABC system (periplasm to extracellular), encoded by (SEED_fig_6666666_304701_peg_845 and SEED_fig_6666666_304701_peg_846 and SEED_fig_6666666_304701_peg_847 and SEED_fig_6666666_304701_peg_968) or (SEED_fig_6666666_304701_peg_845 and SEED_fig_6666666_304701_peg_847 and SEED_fig_6666666_304701_peg_968 and SEED_fig_6666666_304701_peg_969) or (SEED_fig_6666666_304701_peg_845 and SEED_fig_6666666_304701_peg_846 and SEED_fig_6666666_304701_peg_847 and SEED_fig_6666666_304701_peg_968 and SEED_fig_6666666_304701_peg_969).
- ATP [cytosol] + H2O [cytosol] + KDO(2)-lipid (A) [cytosol] → ADP [cytosol] + H+ [cytosol] + Phosphate [cytosol] + KDO(2)-lipid (A) [periplasm]. Lipid A transport via ABC system (periplasm), encoded by SEED_fig_6666666_304701_peg_19 or SEED_fig_6666666_304701_peg_4103.
- ATP [cytosol] + H2O [cytosol] + KDO(2)-lipid (A) [periplasm] → ADP [cytosol] + H+ [cytosol] + Phosphate [cytosol] + KDO(2)-lipid (A) [extracellular space]. Lipid A transport via ABC system (periplasm to extracellular), encoded by (SEED_fig_6666666_304701_peg_845 and SEED_fig_6666666_304701_peg_846 and SEED_fig_6666666_304701_peg_847 and SEED_fig_6666666_304701_peg_968) or (SEED_fig_6666666_304701_peg_845 and SEED_fig_6666666_304701_peg_847 and SEED_fig_6666666_304701_peg_968 and SEED_fig_6666666_304701_peg_969) or (SEED_fig_6666666_304701_peg_845 and SEED_fig_6666666_304701_peg_846 and SEED_fig_6666666_304701_peg_847 and SEED_fig_6666666_304701_peg_968 and SEED_fig_6666666_304701_peg_969).
- KDO(2)-lipid (A) + Phosphatidylethanolamine (dihexadec-9enoyl, n-C16:1) → 1,2-Diacyl-sn-glycerol (dihexadec-9-enoyl, n-C16:1) + Phosphoethanolamine KDO(2)-lipid (A) in the periplasm. Phosphoethanolamine transferase (c-C16:1), encoded by SEED_fig_6666666_304701_peg_2961.
- ATP [cytosol] + H2O [cytosol] + Phosphoethanolamine KDO(2)-lipid (A) [periplasm] → ADP [cytosol] + H+ [cytosol] + Phosphate [cytosol] + Phosphoethanolamine KDO(2)-lipid (A) [extracellular space]. Phosphoethanolamine lipid A transport via ABC system (periplasm to extracellular), encoded by (SEED_fig_6666666_304701_peg_845 and SEED_fig_6666666_304701_peg_846 and SEED_fig_6666666_304701_peg_847 and SEED_fig_6666666_304701_peg_968) or (SEED_fig_6666666_304701_peg_845 and SEED_fig_6666666_304701_peg_847 and SEED_fig_6666666_304701_peg_968 and SEED_fig_6666666_304701_peg_969) or (SEED_fig_6666666_304701_peg_845 and SEED_fig_6666666_304701_peg_846 and SEED_fig_6666666_304701_peg_847 and SEED_fig_6666666_304701_peg_968 and SEED_fig_6666666_304701_peg_969).
- KDO(2)-lipid (A) + Phosphatidylethanolamine (dioctadec-11-enoyl, n-C18:1) → 1,2-Diacyl-sn-glycerol (dioctadec-11-enoyl, n-C18:1) + Phosphoethanolamine KDO(2)-lipid (A) in the periplasm. Phosphoethanolamine transferase (c-C16:1), encoded by SEED_fig_6666666_304701_peg_2961.
- Cis-hexadec-9-enoyl-[acyl-carrier protein] (n-C16:1) + KDO(2)-lipid IV(A) → Acyl carrier protein + KDO(2)-lipid IV(A) with palmitoleoyl in the cytosol. Endotoxin Synthesis (palmitoleoyl ACP), encoded by SEED_fig_6666666_304701_peg_442.
- KDO(2)-lipid IV(A) with palmitoleoyl + Myristoyl-ACP (n-C14:0ACP) → Acyl carrier protein + Cold adapted KDO(2)-lipid (A) in the cytosol. Endotoxin Synthesis (myristoyl transferase), no gene assigned.
- ATP [cytosol] + H2O [cytosol] + Cold adapted KDO(2)-lipid (A) [cytosol] → ADP [cytosol] + H+ [cytosol] + Phosphate [cytosol] + Cold adapted KDO(2)-lipid (A) [periplasm]. Lipid (cold) A transport via ABC system (periplasm), encoded by SEED_fig_6666666_304701_peg_4103.
- ATP [cytosol] + H2O [cytosol] + Cold adapted KDO(2)-lipid (A) [periplasm] → ADP [cytosol] + H+ [cytosol] + Phosphate [cytosol] + Cold adapted KDO(2)-lipid (A) [extracellular space]. Cold lipid A transport via ABC system (periplasm to extracellular), encoded by (SEED_fig_6666666_304701_peg_845 and SEED_fig_6666666_304701_peg_846 and SEED_fig_6666666_304701_peg_847 and SEED_fig_6666666_304701_peg_968) or (SEED_fig_6666666_304701_peg_845 and SEED_fig_6666666_304701_peg_847 and SEED_fig_6666666_304701_peg_968 and SEED_fig_6666666_304701_peg_969) or (SEED_fig_6666666_304701_peg_845 and SEED_fig_6666666_304701_peg_846 and SEED_fig_6666666_304701_peg_847 and SEED_fig_6666666_304701_peg_968 and SEED_fig_6666666_304701_peg_969).
- Acetyl-CoA + Rhamanosyl-N-acetylglucosamyl-undecaprenyl diphosphate → O-acetyl-rhamanosyl-N-acetylglucosamyl-undecaprenyl diphosphate + CoA in the cytosol. Rhamanosyl-N-acetylglucosamyl-undecaprenyl diphosphate O-acetyltransferase (LPS O16 antigen biosynthesis), encoded by SEED_fig_6666666_304701_peg_1647.
- O-acetyl-rhamanosyl-N-acetylglucosamyl-undecaprenyl diphosphate + UDPglucose → Glucosyl-O-acetyl-rhamanosyl-N-acetylglucosamyl-undecaprenyl diphosphate + H+ + UDP in the cytosol. Glucosyltransferase I (LPS O16 antigen biosynthesis), no gene assigned.
- Glucosyl-O-acetyl-rhamanosyl-N-acetylglucosamyl-undecaprenyl diphosphate + UDP-D-galacto-1,4-furanose → Galactofuranosyl-glucosyl-O-acetyl-rhamanosyl-N-acetylglucosamyl-undecaprenyl diphosphate + H+ + UDP in the cytosol. Galactofuranosyltransferase (LPS O16 antigen biosynthesis), no gene assigned.
- Galactofuranosyl-glucosyl-O-acetyl-rhamanosyl-N-acetylglucosamyl-undecaprenyl diphosphate + UDPglucose → H+ + O16 antigen undecaprenyl diphosphate + UDP in the cytosol. Glucosyltransferase II (LPS O16 antigen biosynthesis), no gene assigned.
- O16 antigen undecaprenyl diphosphate [cytosol] → O16 antigen undecaprenyl diphosphate [periplasm]. O16 antigen (flippase, cytoplasm to periplasm), no gene assigned.
- 2 O16 antigen undecaprenyl diphosphate → H+ + (O16 antigen)x2 undecaprenyl diphosphate + Undecaprenyl diphosphate in the periplasm. O16 antigen polymerase (periplasm), no gene assigned.
- (O16 antigen)x2 undecaprenyl diphosphate + O16 antigen undecaprenyl diphosphate → H+ + (O16 antigen)x3 undecaprenyl diphosphate + Undecaprenyl diphosphate in the periplasm. O16 antigen polymerase (periplasm), no gene assigned.
- (O16 antigen)x3 undecaprenyl diphosphate + O16 antigen undecaprenyl diphosphate → H+ + (O16 antigen)x4 undecaprenyl diphosphate + Undecaprenyl diphosphate in the periplasm. O16 antigen polymerase (periplasm), no gene assigned.
- Sedoheptulose 7-phosphate → D-Glycero-D-manno-heptose 7-phosphate in the cytosol. Sedoheptulose 7-phosphate isomerase (EC 5.3.1.28), encoded by SEED_fig_6666666_304701_peg_1431 or SEED_fig_6666666_304701_peg_346.
- ATP + D-Glycero-D-manno-heptose 7-phosphate → ADP + D-Glycero-D-manno-heptose 1,7-bisphosphate + H+ in the cytosol. D-glycero-D-manno-heptose 7-phosphate kinase, encoded by SEED_fig_6666666_304701_peg_4237.
- D-Glycero-D-manno-heptose 1,7-bisphosphate + H2O → D-Glycero-D-manno-heptose 1-phosphate + Phosphate in the cytosol. D-glycero-D-manno-heptose 1,7-bisphosphate phosphatase, encoded by SEED_fig_6666666_304701_peg_1583.
- ATP + D-Glycero-D-manno-heptose 1-phosphate + H+ → ADP-D-glycero-D-manno-heptose + Diphosphate in the cytosol. D-glycero-D-manno-hepose 1-phosphate adenyltransferase (EC 2.7.7.70), encoded by SEED_fig_6666666_304701_peg_4237.
- ADP-D-glycero-D-manno-heptose → ADP-L-glycero-D-manno-heptose in the cytosol. ADP-D-glycero-D-manno-heptose epimerase (EC 5.1.3.20), no gene assigned.
- NAD+ + UDP-D-glucuronate → CO2 + NADH + UDP-4-keto-pyranose in the cytosol. UDP-glucuronate C-4'' decarboxylase (EC 1.1.1.305), encoded by SEED_fig_6666666_304701_peg_2382.
- L-Glutamate + UDP-4-keto-pyranose ⇌ 2-Oxoglutarate + Uridine 5''-diphospho-{beta}-4-deoxy-4-amino-L-arabinose in the cytosol. UDP-4''-ketopentose:UDP-4-amino-4-deoxy-L-arabinose aminotransferase (EC 2.6.1.87), encoded by SEED_fig_6666666_304701_peg_4247.
- 10-Formyltetrahydrofolate + Uridine 5''-diphospho-{beta}-4-deoxy-4-amino-L-arabinose → H+ + 5,6,7,8-Tetrahydrofolate + Uridine 5''-diphospho-{beta}-4-deoxy-4-formamido-L-arabinose in the cytosol. UDP-L-Ara4N formyltransferase (EC 2.1.2.13), encoded by SEED_fig_6666666_304701_peg_2382.

Genes: SEED_fig_6666666_304701_peg_845, SEED_fig_6666666_304701_peg_846, SEED_fig_6666666_304701_peg_847, SEED_fig_6666666_304701_peg_968, SEED_fig_6666666_304701_peg_969, SEED_fig_6666666_304701_peg_4103, SEED_fig_6666666_304701_peg_442, SEED_fig_6666666_304701_peg_4398, SEED_fig_6666666_304701_peg_4237, SEED_fig_6666666_304701_peg_1583, SEED_fig_6666666_304701_peg_4100, SEED_fig_6666666_304701_peg_844, SEED_fig_6666666_304701_peg_3715, SEED_fig_6666666_304701_peg_2960, SEED_fig_6666666_304701_peg_19, SEED_fig_6666666_304701_peg_1000, SEED_fig_6666666_304701_peg_3119, SEED_fig_6666666_304701_peg_1647, SEED_fig_6666666_304701_peg_2961, SEED_fig_6666666_304701_peg_1431, SEED_fig_6666666_304701_peg_346, SEED_fig_6666666_304701_peg_4102, SEED_fig_6666666_304701_peg_997, SEED_fig_6666666_304701_peg_999, SEED_fig_6666666_304701_peg_3624, SEED_fig_6666666_304701_peg_2382, SEED_fig_6666666_304701_peg_4247, SEED_fig_6666666_304701_peg_922, SEED_fig_6666666_304701_peg_4394, SEED_fig_6666666_304701_peg_2887, SEED_fig_6666666_304701_peg_984

Subsystem: Lipopolysaccharide Biosynthesis / Recycling